Organism: Bos taurus
Category: Metabolic
Propagated by homology from PW040126

Summary:
A triglyceride (TG, triacylglycerol, TAG, or triacylglyceride) is an ester derived from glycerol and three fatty acids. Triglycerides are the main constituents of body fat in humans and other animals, as well as vegetable fat. They are also present in the blood to enable the bidirectional transference of adipose fat and blood glucose from the liver, and are a major component of human skin oils. (Wikipedia) De novo biosynthesis of triglycerides is also known as the phosphatidic acid pathway, and it is mainly associated with the liver and adipose tissue. All membrane-localized enzymes are coloured dark green in the image. First, dihydroxyacetone phosphate (or glycerone phosphate) from glycolysis is used by the cytosolic enzyme glycerol-3-phosphate dehydrogenase [NAD(+)] to synthesize sn-glycerol 3-phosphate. Second, the mitochondrial outer membrane enzyme glycerol-3-phosphate acyltransferase esterifies an acyl-group to the sn-1 position of sn-glycerol 3-phosphate to form 1-acyl-sn-glycerol 3-phosphate (lysophosphatidic acid or LPA). The next three steps are localized to the endoplasmic reticulum membrane. The enzyme 1-acyl-sn-glycerol-3-phosphate acyltransferase converts LPA into phosphatidic acid (1,2-diacyl-sn-glycerol 3-phosphate) by esterifying an acyl-group to the sn-2 position of the glycerol backbone. Next, magnesium-dependent phosphatidate phosphatase catalyzes the conversion of phosphatidic acid into diacylglycerol. Last, the enzyme diacylglycerol O-acyltransferase synthesizes triacylglycerol from diacylglycerol and a fatty acyl-CoA.

Reactions among these elements:
1. Dihydroxyacetone phosphate + NADH => Glycerol 3-phosphate + NAD; catalyst: Glycerol-3-phosphate dehydrogenase [NAD(+)], cytoplasmic (GPD1)
2. Anteisopentacosanoyl-CoA + Glycerol 3-phosphate => Coenzyme A + LysoPA(a-25:0/0:0); catalyst: Glycerol-3-phosphate acyltransferase (GNPAT)
3. LysoPA(a-25:0/0:0) + Anteisoheneicosanoyl-CoA => Coenzyme A + PA(a-25:0/a-21:0); catalyst: 1-Acyl-sn-glycerol-3-phosphate acyltransferase
4. PA(a-25:0/a-21:0) + Water => DG(a-25:0/a-21:0/0:0) + Phosphate; catalyst: Phosphatidate phosphatase
5. DG(a-25:0/a-21:0/0:0) + Isooctadecanoyl-CoA => TG(a-25:0/a-21:0/i-18:0) + Coenzyme A; catalyst: Diacylglycerol O-acyltransferase

Proteins:
Glycerol-3-phosphate dehydrogenase [NAD(+)], cytoplasmic (GPD1, Q5EA88)

Metabolites:
Anteisoheneicosanoyl-CoA; Anteisopentacosanoyl-CoA; Coenzyme A; DG(a-25:0/a-21:0/0:0); Dihydroxyacetone phosphate; Glycerol 3-phosphate; Hydrogen Ion; Isooctadecanoyl-CoA; LysoPA(a-25:0/0:0); NAD; NADH; PA(a-25:0/a-21:0); Phosphate; TG(a-25:0/a-21:0/i-18:0); Water

Pathway: De Novo Triacylglycerol Biosynthesis TG(a-25:0/a-21:0/i-18:0) (PW164996)